Riboflavin metabolism in Listeria monocytogenes serotype 1/2a str. 10-4754
Subsystem of 1196167.3 (emmamglass/PATHGENN), a genome-scale metabolic model of Listeria monocytogenes serotype 1/2a str. 10-4754. It holds 5 reactions and 18 genes.
The model file names no subsystems; reactions are grouped by the subsystem or pathway that their identifiers have in BiGG, VMH, KEGG or MetaCyc, so a group may be only a fragment of its pathway.
Gene identifiers with a prefix, such as lwi:UE46_13410, appear to be sequence matches in KEGG and can belong to other species.

- 5-Amino-6--5-phosphoribitylaminouracil + H2O => 4--1-D-Ribitylamino-5-aminouracil + Phosphate in the cytosol. 5-amino-6-(5-phosphoribitylamino)uracil phosphatase (EC 3.1.3.-, 3.1.3.104), encoded by lwi:UE46_13410 or erm:EYR00_04730 or grc:GI584_04665 or bgy:BGLY_4233 or bht:DIC78_04025 or nge:Natgr_0733 or bse:Bsel_1521 or sarl:SAP2_04010 or bthv:CQJ30_07105 or sxl:SXYLSMQ121_1801 or vhl:BME96_13595 or bacq:DOE78_13135 or lmg:LMKG_00043 or scoh:BZ166_00935.
- 3 H2O + GTP => 2,5-Diamino-6-(5'-phosphoribosylamino)-4-pyrimidineone + PPi + Formate + 3 H+ in the cytosol. GTP 7,8-8,9-dihydrolase (diphosphate-forming) (EC 3.5.4.25), encoded by arn:CGK93_10245.
- H2O + FMN => Riboflavin + Phosphate + H+ in the cytosol. Fmn Hydrolase (EC 3.1.3.-, 3.1.3.102, 3.1.3.2), encoded by erm:EYR00_04730 or nge:Natgr_0733 or sarl:SAP2_04010.
- ATP + Riboflavin <=> ADP + FMN in the cytosol. ATP:riboflavin 5'-phosphotransferase (EC 2.7.1.26), encoded by sbr:SY1_23010 or hmn:HM131_20330 or lmoe:BN418_1567.
- ATP + FMN => PPi + FAD in the cytosol. ATP:FMN adenylyltransferase (EC 2.7.7.2), encoded by sbr:SY1_23010 or hmn:HM131_20330 or lmoe:BN418_1567.